AGORA2 Enterococcus faecalis T13: Pyrimidine catabolism
Organism: Enterococcus faecalis T13
16 reactions and 12 genes.

1. Cytosine Deaminase, EC 3.5.4.1
   cytosine + H2O + H+ => Ammonium + uracil  (cytosol)
   Genes: UMI_RS04840 or UMI_RS04785 or UMI_RS07775 or UMI_RS07780
   Rhea 20608; KEGG R00974; MetaNetX MNXR96927

2. Pyrimidine-Nucleoside Phosphorylase (Uracil), EC 2.4.2.2, 2.4.2.3
   phosphate + Uridine <=> alpha-D-Ribose 1-phosphate + uracil  (cytosol)
   Genes: UMI_RS03940
   Rhea 24391; KEGG R01876; MetaNetX MNXR103377

3. pyrimidine nucleoside phosphorylase cytosine, EC 2.4.2.2
   cytosine + alpha-D-Ribose 1-phosphate <=> Cytidine + phosphate  (cytosol)
   Genes: UMI_RS03940
   MetaNetX MNXR4547

4. Cytidine Deaminase, EC 3.5.4.5
   Cytidine + H2O + H+ => Ammonium + Uridine  (cytosol)
   Genes: UMI_RS03950
   Rhea 16072; KEGG R01878; MetaNetX MNXR97039

5. DCMP Deaminase, EC 3.5.4.12
   dCMP + H2O + H+ <=> dUMP + Ammonium  (cytosol)
   Genes: UMI_RS13130
   Rhea 22927; KEGG R01663; MetaNetX MNXR97185

6. 5-Nucleotidase (dUMP), EC 3.1.3.5, 3.1.3.89
   dUMP + H2O => Deoxyuridine + phosphate  (cytosol)
   Genes: UMI_RS03560
   Rhea 29358; KEGG R02102; MetaNetX MNXR102028

7. NAD dependent dihydoorotic acid dehydrogenase
   (S)-dihydroorotate + NAD+ => H+ + NADH + Orotate  (cytosol)
   Genes: 1158663.3.1473_11.peg or 1158663.3.1474_10.peg

8. Dihydropyrimidinase (5, 6-Dihydrouracil), EC 3.5.2.2
   5,6-dihydrouracil + H2O => N-carbamoyl-beta-alaninate + H+  (cytosol)
   Genes: UMI_RS13535
   Rhea 16124; KEGG R02269; MetaNetX MNXR97432

9. Dihydropyrimidinase (Dihydrothymine), EC 3.5.2.2
   5,6-dihydrothymine + H2O => 3-Ureidoisobutyrate + H+  (cytosol)
   Genes: UMI_RS13535
   MetaNetX MNXR97433

10. DUTP Diphosphatase, EC 3.6.1.-, 3.6.1.23, 3.6.1.9
   dUTP + H2O => dUMP + H+ + Diphosphate  (cytosol)
   Genes: UMI_RS03470
   Rhea 10251; KEGG R02100; MetaNetX MNXR97822

11. 5-Methylcytosine aminohydrolase, EC 3.5.4.1
   5-Methylcytosine + H2O + H+ => Ammonium + Thymine  (cytosol)
   Genes: UMI_RS07775 or UMI_RS07780 or UMI_RS04785 or UMI_RS04840
   MetaNetX MNXR83288

12. 5-Nucleotidase (UMP), EC 3.1.3.5
   H2O + UMP => phosphate + Uridine  (cytosol)
   Genes: UMI_RS03560
   Rhea 29362; KEGG R00963; MetaNetX MNXR102032

13. 5-Nucleotidase (dCMP), EC 3.1.3.5, 3.1.3.89
   dCMP + H2O => Deoxycytidine + phosphate  (cytosol)
   Genes: UMI_RS03560
   Rhea 29366; KEGG R01664; MetaNetX MNXR102033

14. Deoxycytidine Deaminase, EC 3.5.4.5
   Deoxycytidine + H2O + H+ => Deoxyuridine + Ammonium  (cytosol)
   Genes: UMI_RS03950
   Rhea 13436; KEGG R02485; MetaNetX MNXR97207

15. 5-Nucleotidase (CMP), EC 3.1.3.5, 3.1.3.91
   CMP + H2O => Cytidine + phosphate  (cytosol)
   Genes: UMI_RS03560
   Rhea 29370; KEGG R00511; MetaNetX MNXR102034

16. 5-Nucleotidase (dTMP), EC 3.1.3.35, 3.1.3.5, 3.1.3.89
   dTMP + H2O => phosphate + Thymidine  (cytosol)
   Genes: UMI_RS03560
   Rhea 11083; KEGG R01569; MetaNetX MNXR102035